Atrazine degradation - Rhizobium sp. Y9
KEGG pathway rhiy00791
Organism: Rhizobium sp. Y9 (Prokaryotes > Bacteria > Alphaproteobacteria > Rhizobium)
Derived from the reference map by orthology, which does not show that the pathway is active here.
Only part of this genome's gene assignments is listed here.
Class: Metabolism > Xenobiotics biodegradation and metabolism

Reactions:
* Urea => CO2. Urea + H2O <=> CO2 + 2 Ammonia (R00131, EC 3.5.1.5). Catalysed by urease subunit alpha: BLX90_09470; urease subunit beta: BLX90_09490; urease subunit gamma: BLX90_09500.
* Urea => HCO3-. Urea + 2 H2O <=> HCO3- + 2 Ammonia (R13420, EC 3.5.1.5). Catalysed by urease subunit alpha: BLX90_09470; urease subunit beta: BLX90_09490; urease subunit gamma: BLX90_09500.
